One subsystem of EMBL GEMs Proteus mirabilis HI4320, a genome-scale metabolic model of Proteus mirabilis HI4320: 3 reactions and 3 genes.
The model file names no subsystems; reactions are grouped by the subsystem or pathway that their identifiers have in BiGG, VMH, KEGG or MetaCyc, so a group may be only a fragment of its pathway.

- L-2-Amino-3-oxobutanoate + CoA => Acetyl-CoA + Glycine in the cytosol. Glycine C acetyltransferase  irreversible (EC 2.3.1.37), encoded by PMI_RS15710.
- L-Allo-threonine => Acetaldehyde + Glycine in the cytosol. L-allo-Threonine Aldolase (EC 4.1.2.5), encoded by glyA.
- L-Threonine => Acetaldehyde + Glycine in the cytosol. Threonine aldolase (EC 4.1.2.5), encoded by glyA or PMI_RS06130.

Subsystem: Glycine, serine, alanine, and threonine metabolism